Valine, leucine and isoleucine degradation in Lactobacillus delbrueckii subsp. bulgaricus (strain ATCC BAA-365)
Subsystem of Path2Models BMID000000141606, a genome-scale metabolic model of Lactobacillus delbrueckii subsp. bulgaricus (strain ATCC BAA-365). It holds 8 reactions and 3 genes.
The model assigns no subsystems; reactions are grouped by the KEGG pathway of their KEGG reaction, so a group may be only a fragment of its pathway. Arrows are two-way because the pipeline did not curate directions.

1. acetyl-CoA:acetoacetyl-CoA C-acetyltransferase (thioester-hydrolysing, carboxymethyl-forming) (MNXR2982_i), EC 2.3.3.10, 4.1.3.5
   H(+) + CoA + (3S)-3-hydroxy-3-methylglutaryl-CoA(5-) <=> acetoacetyl-CoA(4-) + H2O + acetyl-CoA(4-)  (intracellular)
   Genes: LBUL_0806

2. Acetyl-CoA:acetyl-CoA C-acetyltransferase (MNXR341_i), EC 2.3.1.16, 2.3.1.9
   CoA + acetoacetyl-CoA(4-) <=> 2 acetyl-CoA(4-)  (intracellular)
   Genes: LBUL_0804

3. L-Isoleucine:oxygen oxidoreductase (deaminating) (MNXR5949_i), EC 1.4.3.2
   H2O + L-isoleucine zwitterion + dioxygen <=> NH4(+) + hydrogen peroxide + (S)-3-methyl-2-oxovalerate  (intracellular)
   Genes: LBUL_1219

4. L-Isoleucine:2-oxoglutarate aminotransferase (MNXR31743_i), EC 2.6.1.42, 2.6.1.67
   2-oxoglutarate + L-isoleucine zwitterion <=> (S)-3-methyl-2-oxovalerate + L-glutamate  (intracellular)
   Genes: LBUL_1219

5. L-Valine:2-oxoglutarate aminotransferase (MNXR32586_i), EC 2.6.1.42, 2.6.1.6
   3-methyl-2-oxobutanoate + L-glutamate <=> L-valine zwitterion + 2-oxoglutarate  (intracellular)
   Genes: LBUL_1219

6. L-Leucine:2-oxoglutarate aminotransferase (MNXR31792_i), EC 2.6.1.42, 2.6.1.6, 2.6.1.67
   4-methyl-2-oxopentanoate + L-glutamate <=> L-leucine zwitterion + 2-oxoglutarate  (intracellular)
   Genes: LBUL_1219

7. L-leucine:NAD+ oxidoreductase (deaminating) (MNXR5732_i), EC 1.4.1.9
   H(+) + NADH(2-) + NH4(+) + 4-methyl-2-oxopentanoate <=> L-leucine zwitterion + H2O + NAD(+)  (intracellular)
   Genes: LBUL_1219

8. L-Valine:NAD+ oxidoreductase(deaminating) (MNXR14818_i), EC 1.4.1.23, 1.4.1.9
   H(+) + NADH(2-) + NH4(+) + 3-methyl-2-oxobutanoate <=> L-valine zwitterion + H2O + NAD(+)  (intracellular)
   Genes: LBUL_1219

Genes: LBUL_0804, LBUL_0806, LBUL_1219